One subsystem of AGORA2 Escherichia coli DEC15D, a genome-scale metabolic model of Escherichia coli DEC15D, version 2.01: 20 reactions and 42 genes.

- 2-Hydroxy-3-oxoadipate + CO2 <=> 2-Oxoglutarate + glyoxylate + H+ in the cytosol. 2-Hydroxy-3-oxoadipate glyoxylate-lyase (carboxylating), encoded by BE35_RS12225.
- 2 glyoxylate + H+ => 2-Hydroxy-3-oxopropanoate + CO2 in the cytosol. glyoxalate carboligase (EC 4.1.1.47), encoded by BE35_RS22225 or WP_001351514.1. MetaNetX MNXR2736.
- 3-hydroxypyruvate <=> 2-Hydroxy-3-oxopropanoate in the cytosol. hydroxypyruvate isomerase (EC 5.3.1.22), encoded by WP_000943556.1 or BE35_RS22220 or BE35_RS09830. MetaNetX MNXR3014.
- 2-Hydroxy-3-oxopropanoate + H+ + NADH => D-glycerate + NAD+ in the cytosol. tartronate semialdehyde reductase irreversible, encoded by (BE35_RS07840 or WP_001303675.1 or WP_000765839.1 or BE35_RS22215) or (WP_001303675.1 or BE35_RS07840 or WP_000765839.1 or BE35_RS22215).
- ATP + D-glycerate => D-Glycerate 2-phosphate + ADP + H+ in the cytosol. Glycerate Kinase (EC 2.7.1.165, 2.7.1.31), encoded by BE35_RS11580 or BE35_RS15695 or WP_000789751.1. KEGG R08572; MetaNetX MNXR100329.
- 2-Hydroxy-3-oxopropanoate + H+ + NADPH <=> D-glycerate + NADP+ in the cytosol. tartronate semialdehyde reductase, NADP (EC 1.1.1.60), encoded by (WP_001303675.1 or BE35_RS07840 or BE35_RS22215 or WP_000765839.1) or (WP_001303675.1 or BE35_RS07840 or WP_000765839.1 or BE35_RS22215). MetaNetX MNXR6034.
- glyoxylate + H2O + NAD+ => 2 H+ + NADH + oxalate(2-) in the cytosol. Glyoxylate Oxidase, encoded by WP_001075715.1 or WP_000138620.1 or WP_000183978.1 or WP_000115970.1 or WP_000153502.1. MetaNetX MNXR100304.
- CoA + H+ + L-malate <=> Acetyl-CoA + glyoxylate + H2O in the cytosol. Glyoxylate synthase, reversible (EC 2.3.3.9), encoded by 868209.3.3309_45.peg or 868209.3.4495_44.peg. MetaNetX MNXR3388.
- Formate + NAD+ => CO2 + NADH in the cytosol. Formate Dehydrogenase (EC 1.2.1.2), encoded by BE35_RS16620 or (BE35_RS16635 or BE35_RS16630) or BE35_RS16625 or BE35_RS16500 or (BE35_RS03780 or BE35_RS03785) or BE35_RS03795 or BE35_RS03790 or BE35_RS03775. Rhea 15988; KEGG R00519; MetaNetX MNXR99475.
- glycolaldehyde + H2O + NAD+ <=> glycolate + 2 H+ + NADH in the cytosol. Glycolaldehyde dehydrogenase (EC 1.2.1.21), encoded by BE35_RS16895. MetaNetX MNXR2565.
- glycolate + O2 => glyoxylate + Hydrogen peroxide in the cytosol. Glycolate oxidase (EC 1.1.3.15), encoded by WP_000026117.1 or (unknown gene and BE35_RS08570). Rhea 25314; KEGG R00475; MetaNetX MNXR100338.
- glycolate + Ubiquinone-8 => glyoxylate + Ubiquinol-8 in the cytosol. Glycolate oxidase (EC 1.1.3.15), encoded by BE35_RS08580 and BE35_RS08575 and BE35_RS08570. MetaNetX MNXR55600.
- glycolate + Menaquinone 8 => glyoxylate + Menaquinol 8 in the cytosol. Glycolate oxidase (EC 1.1.3.15), encoded by BE35_RS08575 and BE35_RS08570 and BE35_RS08580. MetaNetX MNXR69173.
- 2-Demethylmenaquinone 8 + glycolate => 2-Demethylmenaquinol 8 + glyoxylate in the cytosol. Glycolate oxidase (EC 1.1.3.15), encoded by BE35_RS08580 and BE35_RS08570 and BE35_RS08575. MetaNetX MNXR69174.
- H+ + (S)-lactaldehyde + NADH <=> (S)-propane-1,2-diol + NAD+ in the cytosol. lacaldehyde reductase (S-propane-1,2-diol forming) (EC 1.1.1.77), encoded by (WP_000013588.1 or BE35_RS09545) or (WP_000013588.1 or BE35_RS09545). Rhea 15936; KEGG R02258; MetaNetX MNXR95714.
- 2-phosphonatoglycolate(3-) + H2O => glycolate + phosphate in the cytosol. Phosphoglycolate Phosphatase (EC 3.1.3.18), encoded by WP_000032689.1 or BE35_RS06660. MetaNetX MNXR4193.
- H+ + L-tartrate => CO2 + D-glycerate in the cytosol. (R,R)-tartrate carboxy-lyase (D-glycerate-forming), irreversible, encoded by BE35_RS14910 and BE35_RS14910.
- L-tartrate => H2O + Oxaloacetate in the cytosol. L(+)-tartrate dehydratase (EC 4.2.1.32), encoded by BE35_RS08155 or BE35_RS08160. MetaNetX MNXR8544.
- NAD+ + L-tartrate <=> H+ + NADH + Oxaloglycolate in the cytosol. tartrate dehydrogenase (EC 1.1.1.93), encoded by (BE35_RS14910 and BE35_RS14910) or BE35_RS14910. MetaNetX MNXR93883.
- NAD+ + meso-Tartrate <=> H+ + NADH + Oxaloglycolate in the cytosol. meso-Tartaric acid:NAD+ oxidoreductase (EC 1.1.1.93), encoded by (BE35_RS14910 and BE35_RS14910) or BE35_RS14910. MetaNetX MNXR7120.

Genes: BE35_RS12225, BE35_RS16620, BE35_RS16635, BE35_RS16630, BE35_RS16625, BE35_RS16500, BE35_RS03780, BE35_RS03785, BE35_RS03795, BE35_RS03790, BE35_RS03775, BE35_RS16895, BE35_RS22225, WP_001351514.1, WP_001075715.1, WP_000138620.1, WP_000183978.1, WP_000115970.1, WP_000153502.1, 868209.3.3309_45.peg, 868209.3.4495_44.peg, BE35_RS11580, BE35_RS15695, WP_000789751.1, WP_000026117.1, BE35_RS08570, BE35_RS08580, BE35_RS08575, WP_000943556.1, BE35_RS22220, BE35_RS09830, WP_000013588.1, BE35_RS09545, WP_000032689.1, BE35_RS06660, BE35_RS14910, BE35_RS08155, BE35_RS08160, BE35_RS07840, WP_001303675.1, WP_000765839.1, BE35_RS22215

Subsystem: Glyoxylate and dicarboxylate metabolism